A KEGG organism pathway
Organism: Prochlorococcus marinus MIT 9211 (Prokaryotes > Bacteria > Cyanobacteriota > Prochlorococcus)
Derived from the reference map by orthology, which does not show that the pathway is active here.

## Reactions
Plastoquinol + Oxidized plastocyanin => Plastoquinone + Reduced plastocyanin. Plastoquinol + 2 Oxidized plastocyanin + 2 H+ <=> Plastoquinone + 2 Reduced plastocyanin + 4 H+ (R03817, EC 7.1.1.6). Catalysed by cytochrome b6-f complex iron-sulfur subunit: petC (P9211_04631).
Plastoquinone + H2O => Plastoquinol + Oxygen. 2 H2O + 2 Plastoquinone + 4 hn <=> Oxygen + 2 Plastoquinol (R09503, EC 1.10.3.9). Catalysed by photosystem II P680 reaction center D1 protein: psbA (P9211_02461); photosystem II P680 reaction center D2 protein: psbD (P9211_12331).
Reduced plastocyanin + Oxidized ferredoxin => Oxidized plastocyanin + Reduced ferredoxin. Reduced plastocyanin + Oxidized ferredoxin + hn <=> Oxidized plastocyanin + Reduced ferredoxin (R09542, EC 1.97.1.12). Catalysed by photosystem I P700 chlorophyll a apoprotein A1: psaA (P9211_16391); photosystem I P700 chlorophyll a apoprotein A2: psaB (P9211_16401); photosystem I iron-sulfur center: psaC (P9211_17321).

## Other genes on the map
P9211_00701: Photosystem II protein X PsbX [K02722]
psbO (P9211_02501): Photosystem II manganese-stabilizing protein [K02716]
psbH (P9211_02771): Photosystem II PsbH protein [K02709]
psbI (P9211_02791): photosystem II reaction center PsbI protein [K02710]
psbK (P9211_02991): Photosystem II protein PsbK [K02712]
psbE (P9211_03231): Cytochrome b559 alpha-subunit [K02707]
psbF (P9211_03241): Cytochrome b559 beta-subunit [K02708]
psbL (P9211_03251): photosystem II PsbL protein [K02713]
psbJ (P9211_03261): photosytem II PsbJ protein [K02711]
psbT (P9211_03491): Photosystem II PsbT protein [K02718]
psbB (P9211_03501): Photosystem II PsbB protein (CP47) [K02704]
petB (P9211_03611): Cytochrome b6 [K02635]
petD (P9211_03621): PetD protein (subunit IV of the Cytochrome b6f complex) [K02637]
psaE (P9211_03651): Photosystem I PsaE protein (subunit IV) [K02693]
P9211_03751: Hypothetical protein [K02708]
petA (P9211_04621): Cytochrome f [K02634]
psaJ (P9211_04681): Photosystem I PsaJ protein (subunit IX) [K02697]
psaF (P9211_04691): Photosystem I PsaF protein (subunit III) [K02694]
psb27 (P9211_05081): possible Photosystem II reaction center Psb27 protein [K08902]
P9211_05421: Hypothetical protein [K02700]
petJ (P9211_05781): Hypothetical protein [K08906]
psbY (P9211_05861): possible Photosystem II reaction center Y protein (PsbY) [K02723]
psb28 (P9211_07201): possible Photosystem II reaction center Psb28 protein [K08903]
petN (P9211_08411): Cytochrome b6-f complex subunit VIII [K03689]
psaK (P9211_08541): Photosystem I PsaK protein (subunit X) [K02698]
P9211_09201: Ferredoxin [K02639]
petE (P9211_10711): plastocyanin [K02638]
psbP (P9211_10881): photosystem II oxygen evolving complex protein PsbP [K02717]
petH (P9211_11131): ferredoxin-NADP oxidoreductase (FNR) [K02641; EC 1.18.1.2]
petG (P9211_11321): Cytochrome b6/f complex, subunit V [K02640]
P9211_12281: cytochrome b6-F complex subunit VII [K02643]
psbC (P9211_12341): Photosystem II PsbC protein (CP43) [K02705]
P9211_14071: ferredoxin [K02639]
atpD (P9211_15571): ATP synthase F1, beta subunit [K02112; EC 7.1.2.2, 7.2.2.1]
atpC (P9211_15581): ATP synthase, Epsilon subunit [K02114]
P9211_15691: ATP synthase gamma subunit [K02115]
atpA (P9211_15701): ATP synthase F1, alpha subunit [K02111; EC 7.1.2.2, 7.2.2.1]
atpH (P9211_15711): ATP synthase, delta (OSCP) subunit [K02113]
P9211_15721: ATP synthase B/B' CF(0) [K02109]
P9211_15731: ATP synthase B/B' CF(0) [K02109]
P9211_15741: F0F1-type ATP synthase, subunit c/Archaeal/vacuolar-type H+-ATPase, subunit K [K02110]
atpB (P9211_15751): ATP synthase A subunit [K02108]
psaI (P9211_16451): photosystem I subunit VIII (PsaI) [K02696]
psaL (P9211_16461): Photosystem I PsaL protein (subunit XI) [K02699]
psaD (P9211_16981): Photosystem I protein PsaD [K02692]
P9211_17701: possible Photosystem II reaction center Z protein (PsbZ) [K02724]

## Compounds on the reference map, across all species
H2O; ATP; NADPH; NADP+; Oxygen; ADP; Orthophosphate; Manganese; H+; Plastoquinone; Plastoquinol

The pathway described above: Photosynthesis - Prochlorococcus marinus MIT 9211
KEGG pathway pmj00195
Class: Metabolism > Energy metabolism

Photosynthesis in green plants and specialized bacteria is the process of utilizing light energy to synthesize organic compounds from carbon dioxide and water. It consists of the light dependent part (light reaction) and the light independent part (dark reaction, carbon fixation). The light reaction takes place in thylakoid, a membrane-bound compartment inside chloroplasts and cyanobacteria. The light energy is used by photosystems I and II to generate proton motive force and reducing power (NADPH or NADH). The proton motive force is used by ATP synthase to generate ATP, essentially in the same way as the mitochondrial respiratory chain. The supplies of ATP and NAD(P)H are then used to fix carbon dioxide.

## Modules complete in this genome
F-type ATPase, prokaryotes and chloroplasts (M00157)
Photosystem II (M00161)
Photosystem I (M00163)

## Related pathways
Photosynthesis - antenna proteins; Carbon fixation by Calvin cycle
